P3_A10 (Mvgnu/glyclact): Reactions with no subsystem
Organism: an organism or community that the file does not name
25 reactions and 21 genes.

- Nicotinamide adenine dinucleotide - reduced + Phenylacetaldehyde <=> Nicotinamide adenine dinucleotide + Phenylethyl alcohol in the cytosol. Aryl alcohol dehydrogenase, no gene assigned.
- 3'-Phosphoadenylylselenate + Reduced thioredoxin => 2 H+ + Adenosine 3',5'-bisphosphate + Selenite + Oxidized thioredoxin in the cytosol. Phosphoadenylyl selenate reductase  thioredoxin, encoded by HBJIPAMK_02034 or HBJIPAMK_05593.
- AMP + H2O => IMP + Ammonia in the cytosol. AMP deaminase, encoded by HBJIPAMK_00801.
- L-Asparagine + H2O => L-Aspartate + H+ + Ammonia in the cytosol. L-asparaginase, encoded by HBJIPAMK_03182.
- 0.000223 10-Formyltetrahydrofolate + 0.513689 L-Alanine + 0.000223 S-Adenosyl-L-methionine + 0.295792 L-Arginine + 0.241055 L-Asparagine + 0.241055 L-Aspartate + 54.1248 ATP + 0.005205 Calcium + 0.005205 Chloride + 0.000576 Coenzyme A + 0.0001 Co2+ + 0.133508 CTP + 0.000709 Copper + 0.09158 L-Cysteine + 0.026166 DATP + 0.027017 DCTP + 0.027017 DGTP + 0.026166 DTTP + 0.000223 Flavin adenine dinucleotide oxidized + 0.006715 Fe2+ + 0.007808 Iron (Fe3+) + 0.26316 L-Glutamine + 0.26316 L-Glutamate + 0.612638 Glycine + 0.215096 GTP + 48.6015 H2O + 0.094738 L-Histidine + 0.290529 L-Isoleucine + 0.195193 Potassium + 0.450531 L-Leucine + 0.343161 L-Lysine + 0.153686 L-Methionine + 0.008675 Magnesium + 0.000223 5,10-Methylenetetrahydrofolate + 0.000691 Manganese + 0.0001 Menaquinol 8 + 0.001831 Nicotinamide adenine dinucleotide + 0.000447 Nicotinamide adenine dinucleotide phosphate + 0.185265 L-Phenylalanine + 0.221055 L-Proline + 0.000223 Pyridoxal 5'-phosphate + 0.000223 Riboflavin C17H20N4O6 + 0.215792 L-Serine + 0.004338 Sulfate + 0.000223 5,6,7,8-Tetrahydrofolate + 0.000223 Thiamine diphosphate + 0.253687 L-Threonine + 0.056843 L-Tryptophan + 0.137896 L-Tyrosine + 0.1 Undecaprenyl-diphospho-N-acetylmuramoyl-(N-acetylglucosamine)-L-ala-D-glu-meso-2,6-diaminopimeloyl-D-ala-D-ala + 0.144104 UTP + 0.423162 L-Valine + 0.000341 Zinc => 53.95 ADP + 53.95 H+ + 53.9457 Phosphate + 0.773903 Diphosphate in the cytosol. Biomass reaction, no gene assigned.
- 2 Hydrogen peroxide => 2 H2O + O2 in the periplasm. Catalase  periplasm, no gene assigned.
- L-Cysteine + H+ + Nicotinamide adenine dinucleotide phosphate - reduced => L-Alanine + Hydrogen sulfide + Nicotinamide adenine dinucleotide phosphate in the cytosol. Cysteine lyase (nadph), encoded by HBJIPAMK_02831. MetaNetX MNXR97005.
- Dihydromonapterin + H+ + Nicotinamide adenine dinucleotide - reduced => Nicotinamide adenine dinucleotide + Tetrahydromonapterin in the cytosol. Dihydromonapterin reductase, encoded by HBJIPAMK_00552.
- D-Galactose <=> Alpha D galactose in the cytosol. Aldose 1 epimerase, no gene assigned.
- Alpha D galactose + ATP => ADP + Alpha-D-Galactose 1-phosphate + H+ in the cytosol. Galactokinase, encoded by HBJIPAMK_00778.
- ATP + L-Glutamate + Ammonia => ADP + L-Glutamine + Phosphate in the cytosol. Glutamine synthetase, encoded by HBJIPAMK_01298.
- Glycine + H2O + O2 => Glyoxylate + Hydrogen peroxide + H+ + Ammonia in the cytosol. Glycine oxidase, encoded by HBJIPAMK_03664.
- Hydrogen peroxide + H+ + Nicotinamide adenine dinucleotide - reduced => 2 H2O + Nicotinamide adenine dinucleotide in the cytosol. NADH peroxidase (EC 1.11.1.1), encoded by HBJIPAMK_01341 or HBJIPAMK_04090. Rhea 18509, 18510; KEGG R00090; MetaNetX MNXR101879.
- H+ + Nicotinamide adenine dinucleotide - reduced + O2 => Hydrogen peroxide + Nicotinamide adenine dinucleotide in the cytosol. NADH oxidase (EC 1.6.3.1, 1.6.3.3), encoded by HBJIPAMK_05834. Rhea 11264, 11265; KEGG R07171; MetaNetX MNXR102010.
- O2 + L-Phenylalanine => CO2 + H2O + 2 Phenylacetamide in the cytosol. L-phenylalanine oxidoreductase (decarboxylating), no gene assigned.
- H2O + Phosphonate => Hydrogen + Phosphate in the periplasm. Phosphonate hydrogenase (periplasm), encoded by HBJIPAMK_02961. Rhea 29451, 29452; MetaNetX MNXR103149.
- C'-(3-Indolyl)-glycerol 3-phosphate => Glyceraldehyde 3-phosphate + Indole in the cytosol. Tryptophan synthase, encoded by HBJIPAMK_00460.
- Indole + L-Serine <=> H2O + L-Tryptophan in the cytosol. Tryptophan synthase, encoded by HBJIPAMK_00460.
- Indolepyruvate + L-Phenylalanine <=> Phenylpyruvate + L-Tryptophan in the cytosol. Aromatic amino acid aminotransferase phenylalanine, no gene assigned.
- H2O + Urea => CO2 + 2 Ammonia in the cytosol. Urease, encoded by HBJIPAMK_01982 and HBJIPAMK_01983 and HBJIPAMK_01984 and HBJIPAMK_01987.
- 2-(alpha-Hydroxyethyl)thiamine diphosphate + 2-Oxobutanoate => (S)-2-Aceto-2-hydroxybutanoate + H+ + Thiamine diphosphate in the cytosol. 2-aceto-2-hydroxybutanoate synthase, encoded by HBJIPAMK_05355.
- 2 H+ + Pyruvate + Thiamine diphosphate => 2-(alpha-Hydroxyethyl)thiamine diphosphate + CO2 in the cytosol. Pyruvate acetaldehydetransferase (decarboxylating), encoded by HBJIPAMK_05355.
- 2-(alpha-Hydroxyethyl)thiamine diphosphate + Pyruvate => (S)-2-Acetolactate + H+ + Thiamine diphosphate in the cytosol. Acetolactate synthase, encoded by HBJIPAMK_05355.
- 3'-Phosphoadenylylselenate + Glutaredoxin (reduced) => Glutaredoxin (oxidized) + 2 H+ + Adenosine 3',5'-bisphosphate + Selenite in the cytosol. Phosphoadenylyl selenate reductase  glutaredoxin, encoded by HBJIPAMK_02249.
- Glutaredoxin (oxidized) + 2 Reduced glutathione => Glutaredoxin (reduced) + Oxidized glutathione in the cytosol. Glutaredoxin reductase (EC 1.8.4.2), encoded by HBJIPAMK_01721 or HBJIPAMK_02249. MetaNetX MNXR100431.

Genes: HBJIPAMK_05355, HBJIPAMK_02034, HBJIPAMK_05593, HBJIPAMK_02249, HBJIPAMK_00801, HBJIPAMK_03182, HBJIPAMK_02831, HBJIPAMK_00552, HBJIPAMK_00778, HBJIPAMK_01298, HBJIPAMK_03664, HBJIPAMK_01721, HBJIPAMK_01341, HBJIPAMK_04090, HBJIPAMK_05834, HBJIPAMK_02961, HBJIPAMK_00460, HBJIPAMK_01982, HBJIPAMK_01983, HBJIPAMK_01984, HBJIPAMK_01987